A KEGG organism pathway
Organism: Flavobacterium psychrophilum v4-33 (Prokaryotes > Bacteria > Bacteroidota > Flavobacterium)
Genes are placed on KEGG's reference pathway by orthology. The organism may not use every step.

[Reaction sequence 1 (genes listed for only part of it)]
1) GTP => 2,5-Diamino-6-(5-phospho-D-ribosylamino)pyrimidin-4(3H)-one. GTP + 4 H2O <=> Formate + 2,5-Diamino-6-(5-phospho-D-ribosylamino)pyrimidin-4(3H)-one + 2 Orthophosphate (R00425, EC 3.5.4.25). Catalysed by 3,4-dihydroxy 2-butanone 4-phosphate synthase / GTP cyclohydrolase II: IA06_07605.
2) 2,5-Diamino-6-(5-phospho-D-ribosylamino)pyrimidin-4(3H)-one => 5-Amino-6-(5'-phosphoribosylamino)uracil. 2,5-Diamino-6-(5-phospho-D-ribosylamino)pyrimidin-4(3H)-one + H2O <=> 5-Amino-6-(5'-phosphoribosylamino)uracil + Ammonia (R03459, EC 3.5.4.26). Catalysed by diaminohydroxyphosphoribosylaminopyrimidine deaminase / 5-amino-6-(5-phosphoribosylamino)uracil reductase: IA06_09900.
3) 5-Amino-6-(5'-phosphoribosylamino)uracil => 5-Amino-6-(5'-phospho-D-ribitylamino)uracil. 5-Amino-6-(5'-phospho-D-ribitylamino)uracil + NADP+ <=> 5-Amino-6-(5'-phosphoribosylamino)uracil + NADPH + H+ (R03458, EC 1.1.1.193). Catalysed by diaminohydroxyphosphoribosylaminopyrimidine deaminase / 5-amino-6-(5-phosphoribosylamino)uracil reductase: IA06_09900.
4) 5-Amino-6-(5'-phospho-D-ribitylamino)uracil => 5-Amino-6-(1-D-ribitylamino)uracil. Reaction R07280. No gene is listed for this step.
5) New starting compound: D-Ribulose 5-phosphate => L-3,4-Dihydroxybutan-2-one 4-phosphate. D-Ribulose 5-phosphate <=> L-3,4-Dihydroxybutan-2-one 4-phosphate + Formate (R07281, EC 4.1.99.12). Catalysed by 3,4-dihydroxy 2-butanone 4-phosphate synthase / GTP cyclohydrolase II: IA06_07605.
6) 5-Amino-6-(1-D-ribitylamino)uracil + L-3,4-Dihydroxybutan-2-one 4-phosphate => 6,7-Dimethyl-8-(D-ribityl)lumazine. 5-Amino-6-(1-D-ribitylamino)uracil + L-3,4-Dihydroxybutan-2-one 4-phosphate <=> 6,7-Dimethyl-8-(D-ribityl)lumazine + 2 H2O + Orthophosphate (R04457, EC 2.5.1.78). Catalysed by 6,7-dimethyl-8-ribityllumazine synthase: IA06_09785.
7) 6,7-Dimethyl-8-(D-ribityl)lumazine => Riboflavin. 2 6,7-Dimethyl-8-(D-ribityl)lumazine <=> Riboflavin + 5-Amino-6-(1-D-ribitylamino)uracil (R00066, EC 2.5.1.9). Catalysed by riboflavin synthase: IA06_11780.
8) Riboflavin => FMN. ATP + Riboflavin <=> ADP + FMN (R00549, EC 2.7.1.26). Catalysed by riboflavin kinase / FMN adenylyltransferase: IA06_01075.
9) FMN => FAD. ATP + FMN <=> Diphosphate + FAD (R00161, EC 2.7.7.2). Catalysed by riboflavin kinase / FMN adenylyltransferase: IA06_01075.

[Compounds on the reference map, across all species]
FAD; GTP; FMN; D-Ribulose 5-phosphate; Dimethylallyl diphosphate; Riboflavin; Ribitol; Reduced riboflavin; 5-Amino-6-(5'-phosphoribosylamino)uracil; 2,5-Diamino-6-(5-phospho-D-ribosylamino)pyrimidin-4(3H)-one; FADH2; Prenol; Lumichrome; Reduced FMN; Dimethylbenzimidazole; 6,7-Dimethyl-8-(D-ribityl)lumazine; 5-Amino-6-(5'-phospho-D-ribitylamino)uracil; 5-Amino-6-(1-D-ribitylamino)uracil; 7-Hydroxy-6-methyl-8-ribityllumazine; L-3,4-Dihydroxybutan-2-one 4-phosphate; 2-Amino-5-formylamino-6-(5-phospho-D-ribosylamino)pyrimidin-4(3H)-one; 2,5-Diamino-6-(5-phospho-D-ribitylamino)pyrimidin-4(3H)-one; Dimethylallyl phosphate; Prenylated FMNH2

Name of this pathway: Riboflavin metabolism - Flavobacterium psychrophilum v4-33
KEGG pathway fpk00740
Class: Metabolism > Metabolism of cofactors and vitamins

[Related pathways]
* Pentose phosphate pathway; Pentose and glucuronate interconversions; Purine metabolism; Porphyrin metabolism; Terpenoid backbone biosynthesis
